Metabolic pathways - Microbacterium wangchenii (part 6 of 7)
KEGG pathway mwa01100
Organism: Microbacterium wangchenii (Prokaryotes > Bacteria > Actinomycetota > Microbacterium)
Projected from a reference pathway through KEGG orthologs, so not all of it need apply to this organism.

[Further reactions]
* beta-D-Glucose <=> beta-D-Glucose 6-phosphate. Polyphosphate + beta-D-Glucose <=> Polyphosphate + beta-D-Glucose 6-phosphate (R02187, EC 2.7.1.63). Catalysed by polyphosphate glucokinase: E4K62_09210.
* CTP <=> CMP. CTP + H2O <=> CMP + Diphosphate (R00515, EC 3.6.1.-). Catalysed by nucleoside triphosphate pyrophosphatase: E4K62_04745.
* CMP <=> Cytidine. CMP + H2O <=> Cytidine + Orthophosphate (R00511, EC 3.1.3.5). Catalysed by 5'-nucleotidase: E4K62_09610, E4K62_15695; 5'-nucleotidase: E4K62_17750; 5'/3'-nucleotidase: E4K62_13865.
* Cytidine <=> Uridine. Cytidine + H2O <=> Uridine + Ammonia (R01878, EC 3.5.4.5). Catalysed by cytidine deaminase: E4K62_04660.
* Uracil <=> Cytosine. Cytosine + H2O <=> Uracil + Ammonia (R00974, EC 3.5.4.1). Catalysed by cytosine/creatinine deaminase: E4K62_04275.
* CDP <=> CMP. ATP + CMP <=> ADP + CDP (R00512, EC 2.7.4.25). Catalysed by CMP/dCMP kinase: cmk (E4K62_06470).
* dCTP <=> dUTP. dCTP + H2O <=> dUTP + Ammonia (R02325, EC 3.5.4.13). Catalysed by dCTP deaminase: E4K62_18000.
* dUDP <=> dUMP. ATP + dUMP <=> ADP + dUDP (R02098, EC 2.7.4.9). Catalysed by dTMP kinase: E4K62_13435.
* L-Serine <=> L-Cysteine. L-Serine + Hydrogen sulfide <=> L-Cysteine + H2O (R00891, EC 4.2.1.22). Catalysed by cystathionine beta-synthase: E4K62_14390.
* L-Serine <=> 5,10-Methylenetetrahydromethanopterin. L-Serine + 5,6,7,8-Tetrahydromethanopterin <=> 5,10-Methylenetetrahydromethanopterin + Glycine + H2O (R09099, EC 2.1.2.1). Catalysed by glycine hydroxymethyltransferase: E4K62_04245.
* Chitobiose <=> N-Acetyl-D-glucosamine. Chitobiose + H2O <=> 2 N-Acetyl-D-glucosamine (R00022, EC 3.2.1.52). Catalysed by beta-N-acetylhexosaminidase: E4K62_09685; hexosaminidase: E4K62_04240, E4K62_16635.
* Uroporphyrinogen I <=> Coproporphyrinogen I. Uroporphyrinogen I <=> Coproporphyrinogen I + 4 CO2 (R04972, EC 4.1.1.37). Catalysed by uroporphyrinogen decarboxylase: hemE.
* Heme <=> Heme O. Heme + H2O + trans,trans-Farnesyl diphosphate <=> Heme O + Diphosphate (R07411, EC 2.5.1.141). Catalysed by heme o synthase: E4K62_07780.
* Heme <=> Biliverdin. Heme + 6 Reduced ferredoxin + 3 Oxygen + 6 H+ <=> Biliverdin + Fe2+ + CO + 6 Oxidized ferredoxin + 3 H2O (R11579, EC 1.14.15.20). Catalysed by heme oxygenase (biliverdin-producing, ferredoxin): E4K62_18160.
* Hydroxyproline <=> L-1-Pyrroline-3-hydroxy-5-carboxylate. Hydroxyproline + NAD+ <=> L-1-Pyrroline-3-hydroxy-5-carboxylate + NADH + H+ (R03291, EC 1.5.1.2). Catalysed by pyrroline-5-carboxylate reductase: E4K62_14945.
* Hydroxyproline <=> L-1-Pyrroline-3-hydroxy-5-carboxylate. Hydroxyproline + NADP+ <=> L-1-Pyrroline-3-hydroxy-5-carboxylate + NADPH + H+ (R03293, EC 1.5.1.2). Catalysed by pyrroline-5-carboxylate reductase: E4K62_14945.
* alpha-D-Ribose 1-phosphate <=> D-Ribose 5-phosphate (R01057, EC 5.4.2.2). Catalysed by phosphoglucomutase: E4K62_16325.
* UMP <=> UTP. UTP + H2O <=> UMP + Diphosphate (R00662, EC 3.6.1.-). Catalysed by nucleoside triphosphate pyrophosphatase: E4K62_04745.
* UMP <=> Uridine. UMP + H2O <=> Uridine + Orthophosphate (R00963, EC 3.1.3.5). Catalysed by 5'-nucleotidase: E4K62_09610, E4K62_15695; 5'-nucleotidase: E4K62_17750; 5'/3'-nucleotidase: E4K62_13865.
* UMP <=> Uracil. UMP + Diphosphate <=> Uracil + 5-Phospho-alpha-D-ribose 1-diphosphate (R00966, EC 2.4.2.9). Catalysed by uracil phosphoribosyltransferase: E4K62_14970; pyrimidine operon attenuation protein / uracil phosphoribosyltransferase: pyrR (E4K62_08640).
* Thiamin diphosphate <=> Thiamin monophosphate. Thiamin diphosphate + H2O <=> Thiamin monophosphate + Orthophosphate (R00615, EC 3.6.1.-). Catalysed by ribosome biogenesis GTPase / thiamine phosphate phosphatase: rsgA.
* Thiamin diphosphate <=> Thiamin triphosphate. Thiamin diphosphate + ADP <=> Thiamin triphosphate + AMP (R11319, EC 2.7.4.3). Catalysed by adenylate kinase: E4K62_02785.
* Inositol 1-phosphate <=> myo-Inositol. Inositol 1-phosphate + H2O <=> myo-Inositol + Orthophosphate (R01185, EC 3.1.3.25). Catalysed by myo-inositol-1(or 4)-monophosphatase: E4K62_14545.
* myo-Inositol <=> 2,4,6/3,5-Pentahydroxycyclohexanone. myo-Inositol + NAD+ <=> 2,4,6/3,5-Pentahydroxycyclohexanone + NADH + H+ (R01183, EC 1.1.1.18). Catalysed by myo-inositol 2-dehydrogenase / D-chiro-inositol 1-dehydrogenase: E4K62_03675.
* 2,4,6/3,5-Pentahydroxycyclohexanone <=> 3D-3,5/4-Trihydroxycyclohexane-1,2-dione. 2,4,6/3,5-Pentahydroxycyclohexanone <=> 3D-3,5/4-Trihydroxycyclohexane-1,2-dione + H2O (R02782, EC 4.2.1.44). Catalysed by inosose dehydratase: E4K62_03670.
* 3D-3,5/4-Trihydroxycyclohexane-1,2-dione <=> 5-Deoxy-D-glucuronate. 3D-3,5/4-Trihydroxycyclohexane-1,2-dione + H2O <=> 5-Deoxy-D-glucuronate (R08603, EC 3.7.1.22). Catalysed by 3D-(3,5/4)-trihydroxycyclohexane-1,2-dione acylhydrolase (decyclizing): iolD (E4K62_03665).
* 5-Deoxy-D-glucuronate <=> 2-Deoxy-5-keto-D-gluconic acid (R08503, EC 5.3.1.30). Catalysed by 5-deoxy-glucuronate isomerase: iolB (E4K62_03660).
* Menaquinone <=> Menaquinol. Menaquinone + H+ + NADH <=> Menaquinol + NAD+ (R02964, EC 1.6.5.2). Catalysed by NAD(P)H dehydrogenase (quinone): E4K62_08215.
* 4-Hydroxybenzaldehyde <=> 4-Cresol. 4-Cresol + 4 Oxidized azurin + H2O <=> 4-Hydroxybenzaldehyde + 4 Reduced azurin + 4 H+ (R02675, EC 1.17.9.1). Catalysed by 4-cresol dehydrogenase (hydroxylating) flavoprotein subunit: E4K62_17465.
* 4-Hydroxybenzoate <=> 3,4-Dihydroxybenzoate. 4-Hydroxybenzoate + Oxygen + NADPH + H+ <=> 3,4-Dihydroxybenzoate + NADP+ + H2O (R01298, EC 1.14.13.2). Catalysed by p-hydroxybenzoate 3-monooxygenase: E4K62_15430.
* 2-Polyprenyl-6-methoxy-1,4-benzoquinone <=> 2-Polyprenyl-3-methyl-6-methoxy-1,4-benzoquinone. 2-Polyprenyl-6-methoxy-1,4-benzoquinone + S-Adenosyl-L-methionine <=> 2-Polyprenyl-3-methyl-6-methoxy-1,4-benzoquinone + S-Adenosyl-L-homocysteine (R08774). Catalysed by demethylmenaquinone methyltransferase / 2-methoxy-6-polyprenyl-1,4-benzoquinol methylase: E4K62_14715.
* Links Ubiquinol and Ubiquinone. 2 Ubiquinol + Oxygen + 4 H+ <=> 2 Ubiquinone + 2 H2O + 4 H+ (R11325, EC 7.1.1.7). Catalysed by cytochrome bd ubiquinol oxidase subunit I: E4K62_13900; cytochrome bd ubiquinol oxidase subunit II: cydB (E4K62_13905).
* meso-2,6-Diaminoheptanedioate <=> UDP-N-acetylmuramoyl-L-alanyl-gamma-D-glutamyl-meso-2,6-diaminopimelate. ATP + UDP-N-acetylmuramoyl-L-alanyl-D-glutamate + meso-2,6-Diaminoheptanedioate <=> ADP + Orthophosphate + UDP-N-acetylmuramoyl-L-alanyl-gamma-D-glutamyl-meso-2,6-diaminopimelate (R02788, EC 6.3.2.13). Catalysed by UDP-N-acetylmuramoyl-L-alanyl-D-glutamate--2,6-diaminopimelate ligase: E4K62_05835.
* UDP-N-acetylmuramoyl-L-alanyl-gamma-D-glutamyl-meso-2,6-diaminopimelate <=> UDP-N-acetylmuramoyl-L-alanyl-D-glutamyl-6-carboxy-L-lysyl-D-alanyl-D-alanine. ATP + UDP-N-acetylmuramoyl-L-alanyl-gamma-D-glutamyl-meso-2,6-diaminopimelate + D-Alanyl-D-alanine <=> ADP + Orthophosphate + UDP-N-acetylmuramoyl-L-alanyl-D-glutamyl-6-carboxy-L-lysyl-D-alanyl-D-alanine (R04617, EC 6.3.2.10). Catalysed by UDP-N-acetylmuramoyl-tripeptide--D-alanyl-D-alanine ligase: E4K62_07000.
* UDP-N-acetylmuramoyl-L-alanyl-D-glutamyl-6-carboxy-L-lysyl-D-alanyl-D-alanine <=> Undecaprenyl-diphospho-N-acetylmuramoyl-L-alanyl-D-glutamyl-meso-2,6-diaminopimeloyl-D-alanyl-D-alanine. UDP-N-acetylmuramoyl-L-alanyl-D-glutamyl-6-carboxy-L-lysyl-D-alanyl-D-alanine + di-trans,poly-cis-Undecaprenyl phosphate <=> UMP + Undecaprenyl-diphospho-N-acetylmuramoyl-L-alanyl-D-glutamyl-meso-2,6-diaminopimeloyl-D-alanyl-D-alanine (R05630, EC 2.7.8.13). Catalysed by phospho-N-acetylmuramoyl-pentapeptide-transferase: E4K62_07005.
* Undecaprenyl-diphospho-N-acetylmuramoyl-L-alanyl-D-glutamyl-meso-2,6-diaminopimeloyl-D-alanyl-D-alanine <=> Undecaprenyl-diphospho-N-acetylmuramoyl-(N-acetylglucosamine)-L-alanyl-D-glutamyl-meso-2,6-diaminopimeloyl-D-alanyl-D-alanine. Undecaprenyl-diphospho-N-acetylmuramoyl-L-alanyl-D-glutamyl-meso-2,6-diaminopimeloyl-D-alanyl-D-alanine + UDP-N-acetyl-alpha-D-glucosamine <=> Undecaprenyl-diphospho-N-acetylmuramoyl-(N-acetylglucosamine)-L-alanyl-D-glutamyl-meso-2,6-diaminopimeloyl-D-alanyl-D-alanine + UDP (R05032, EC 2.4.1.227). Catalysed by UDP-N-acetylglucosamine--N-acetylmuramyl-(pentapeptide) pyrophosphoryl-undecaprenol N-acetylglucosamine transferase: E4K62_07020.
* Sucrose <=> D-Glucose + D-Fructose. Sucrose + H2O <=> D-Fructose + D-Glucose (R00801, EC 3.2.1.20). Catalysed by alpha-glucosidase: E4K62_00455.
* UDP-glucose <=> alpha,alpha'-Trehalose 6-phosphate. UDP-glucose + alpha-D-Glucose 6-phosphate <=> UDP + alpha,alpha'-Trehalose 6-phosphate (R02737, EC 2.4.1.15). Catalysed by trehalose 6-phosphate synthase: otsA (E4K62_10575).
* alpha,alpha'-Trehalose 6-phosphate <=> alpha,alpha-Trehalose. alpha,alpha'-Trehalose 6-phosphate + H2O <=> alpha,alpha-Trehalose + Orthophosphate (R02778, EC 3.1.3.12). Catalysed by trehalose 6-phosphate phosphatase: otsB (E4K62_10570).
* Cellobiose <=> D-Glucose. Cellobiose + H2O <=> 2 D-Glucose (R00306, EC 3.2.1.21). Catalysed by beta-glucosidase: E4K62_00610, E4K62_15055.
* Cellulose <=> Cellodextrin. Cellulose + H2O <=> Cellulose + Cellodextrin (R11307, EC 3.2.1.4). Catalysed by endoglucanase: E4K62_02895.
* Cellodextrin <=> Cellobiose. Cellodextrin + (n-2) H2O <=> (n-2) D-Glucose + Cellobiose (R02887, EC 3.2.1.21). Catalysed by beta-glucosidase: E4K62_00610, E4K62_15055.
* Cellodextrin <=> Cellobiose (R11308, EC 3.2.1.4). Catalysed by endoglucanase: E4K62_02895.
* beta-D-Glucoside <=> D-Glucose. beta-D-Glucoside + H2O <=> D-Glucose + ROH (R03527, EC 3.2.1.21). Catalysed by beta-glucosidase: E4K62_00610, E4K62_15055.
* D-Glucuronolactone <=> D-Glucarate. D-Glucuronolactone + NAD+ + 2 H2O <=> D-Glucarate + NADH + H+ (R02957, EC 1.2.1.3). Catalysed by aldehyde dehydrogenase (NAD+): E4K62_18085.
* 3-Dehydro-L-gulonate <=> 3-Dehydro-L-gulonate 6-phosphate. 3-Dehydro-L-gulonate + ATP <=> 3-Dehydro-L-gulonate 6-phosphate + ADP (R07127, EC 2.7.1.53). Catalysed by L-xylulokinase: E4K62_14085.
* L-Xylulose <=> L-Xylulose 5-phosphate. ATP + L-Xylulose <=> ADP + L-Xylulose 5-phosphate (R01901, EC 2.7.1.53). Catalysed by L-xylulokinase: E4K62_14085.
* L-Xylulose <=> L-Xylulose 1-phosphate. ATP + L-Xylulose <=> ADP + L-Xylulose 1-phosphate (R01902, EC 2.7.1.5). Catalysed by rhamnulokinase: E4K62_16515, E4K62_16560.
* L-Arabinose <=> L-Ribulose (R01761, EC 5.3.1.4). Catalysed by L-arabinose isomerase: araA (E4K62_15295).
* O-Succinyl-L-homoserine <=> 2-Oxobutanoate. O-Succinyl-L-homoserine + H2O <=> 2-Oxobutanoate + Succinate + Ammonia (R00999, EC 2.5.1.48). Catalysed by cystathionine gamma-synthase: E4K62_14395.
* O-Succinyl-L-homoserine <=> L-Homocysteine. O-Succinyl-L-homoserine + Hydrogen sulfide <=> L-Homocysteine + Succinate (R01288, EC 2.5.1.48). Catalysed by cystathionine gamma-synthase: E4K62_14395.
* Indole-3-acetaldehyde <=> Indole-3-acetate. Indole-3-acetaldehyde + NAD+ + H2O <=> Indole-3-acetate + NADH + H+ (R02678, EC 1.2.1.3). Catalysed by aldehyde dehydrogenase (NAD+): E4K62_18085.
* (Indol-3-yl)acetamide <=> Indole-3-acetate. (Indol-3-yl)acetamide + H2O <=> Indole-3-acetate + Ammonia (R03096, EC 3.5.1.4). Catalysed by amidase: E4K62_00490, E4K62_05660, E4K62_13685.
* 3-Indoleacetonitrile <=> Indole-3-acetate. 3-Indoleacetonitrile + 2 H2O <=> Indole-3-acetate + Ammonia (R03093, EC 3.5.5.1). Catalysed by nitrilase: E4K62_06530.
* Phenylacetyl-CoA <=> Phenylacetic acid. Phenylacetyl-CoA + H2O <=> Phenylacetic acid + CoA (R09840, EC 3.1.2.-). Catalysed by acyl-CoA thioesterase: paaI (E4K62_15480).
* 3-Hydroxyanthranilate <=> Cinnavalininate. 2 3-Hydroxyanthranilate + 4 Oxygen <=> Cinnavalininate + 2 Superoxide + 2 Hydrogen peroxide + 2 H+ (R02670, EC 1.11.1.21, 1.11.1.6). Catalysed by catalase: E4K62_10590; catalase-peroxidase: katG.
* Nicotinate D-ribonucleotide <=> Nicotinate. Nicotinate D-ribonucleotide + Diphosphate + ADP + Orthophosphate <=> Nicotinate + 5-Phospho-alpha-D-ribose 1-diphosphate + ATP + H2O + H+ (R01724, EC 6.3.4.21). Catalysed by nicotinate phosphoribosyltransferase: E4K62_11295.
* Nicotinate <=> Nicotinamide. Nicotinamide + H2O <=> Nicotinate + Ammonia (R01268, EC 3.5.1.19). Catalysed by nicotinamidase/pyrazinamidase: E4K62_13405.
* Nicotinate D-ribonucleotide <=> Deamino-NAD+. Deamino-NAD+ + H2O <=> AMP + Nicotinate D-ribonucleotide (R03004, EC 3.6.1.22). Catalysed by NAD+ diphosphatase: nudC (E4K62_11435).
* Nicotinate D-ribonucleotide <=> Nicotinate D-ribonucleoside. Nicotinate D-ribonucleotide + H2O <=> Nicotinate D-ribonucleoside + Orthophosphate (R03346, EC 3.1.3.5). Catalysed by 5'-nucleotidase: E4K62_09610, E4K62_15695; 5'-nucleotidase: E4K62_17750; 5'/3'-nucleotidase: E4K62_13865.
* Nicotinate D-ribonucleoside <=> Nicotinate. Nicotinate D-ribonucleoside + Orthophosphate <=> Nicotinate + alpha-D-Ribose 1-phosphate + H+ (R02295, EC 2.4.2.1). Catalysed by purine-nucleoside phosphorylase: E4K62_04730; purine-nucleoside phosphorylase: deoD.
* NAD+ <=> NADP+. ATP + NAD+ <=> ADP + NADP+ (R00104, EC 2.7.1.23). Catalysed by NAD+ kinase: E4K62_06415.
* NAD+ <=> Nicotinamide. NAD+ + Histone N6-acetyl-L-lysine + H2O <=> Nicotinamide + Histone-L-lysine + O-Acetyl-ADP-ribose + H+ (R10633, EC 2.3.1.286). Catalysed by NAD-dependent protein deacetylase/lipoamidase: E4K62_12410.
* NAD+ <=> Nicotinamide. NAD+ + Protein N6-acetyl-L-lysine + H2O <=> Nicotinamide + Protein lysine + O-Acetyl-ADP-ribose + H+ (R10634, EC 2.3.1.286). Catalysed by NAD-dependent protein deacetylase/lipoamidase: E4K62_12410.
* dGDP <=> dGTP. dGTP + Pyruvate <=> dGDP + Phosphoenolpyruvate (R01858, EC 2.7.1.40). Catalysed by pyruvate kinase: pyk.
* dGDP <=> dGMP. ATP + dGMP <=> ADP + dGDP (R02090, EC 2.7.4.8). Catalysed by guanylate kinase: E4K62_08605.
* dCDP <=> dCMP. ATP + dCMP <=> ADP + dCDP (R01665, EC 2.7.4.25). Catalysed by CMP/dCMP kinase: cmk.
* Links Enzyme N6-(lipoyl)lysine + 4-Methyl-2-oxopentanoate and [Dihydrolipoyllysine-residue (2-methylpropanoyl)transferase] S-(3-methylbutanoyl)dihydrolipoyllysine. 4-Methyl-2-oxopentanoate + Enzyme N6-(lipoyl)lysine <=> [Dihydrolipoyllysine-residue (2-methylpropanoyl)transferase] S-(3-methylbutanoyl)dihydrolipoyllysine + CO2 (R01702, EC 1.2.4.4). Catalysed by 2-oxoisovalerate dehydrogenase E1 component subunit alpha: E4K62_04420, pdhA, E4K62_18275; 2-oxoisovalerate dehydrogenase E1 component subunit beta: E4K62_04415, E4K62_07965, E4K62_18270; 2-oxoisovalerate dehydrogenase E1 component: E4K62_15360.
* L-Alanine <=> Pyruvate. L-Alanine + NAD+ + H2O <=> Pyruvate + Ammonia + NADH + H+ (R00396, EC 1.4.1.1). Catalysed by alanine dehydrogenase: ald (E4K62_05770).
* L-Alanine <=> D-Alanine (R00401, EC 5.1.1.1). Catalysed by alanine racemase: alr (E4K62_03395), E4K62_09025, E4K62_09030.
* 2,3-Dihydroxytoluene <=> 2-Hydroxy-6-keto-2,4-heptadienoate. 2,3-Dihydroxytoluene + Oxygen <=> 2-Hydroxy-6-keto-2,4-heptadienoate (R04089, EC 1.13.11.2). Catalysed by catechol 2,3-dioxygenase: E4K62_01955; catechol 2,3-dioxygenase: E4K62_12880.
* 4-Guanidinobutanamide <=> 4-Guanidinobutanoate. 4-Guanidinobutanamide + H2O <=> 4-Guanidinobutanoate + Ammonia (R03180, EC 3.5.1.4). Catalysed by amidase: E4K62_00490, E4K62_05660, E4K62_13685.
* Indole <=> L-Tryptophan. L-Serine + Indole <=> L-Tryptophan + H2O (R00674, EC 4.2.1.20). Catalysed by tryptophan synthase alpha chain: E4K62_00185, E4K62_08515; tryptophan synthase beta chain: trpB.
* Pyridoxal phosphate <=> Pyridoxamine phosphate. Pyridoxamine phosphate + H2O + Oxygen <=> Pyridoxal phosphate + Ammonia + Hydrogen peroxide (R00277, EC 1.4.3.5). Catalysed by pyridoxamine 5'-phosphate oxidase: E4K62_01065, E4K62_04310.
* Pyridoxamine phosphate <=> Pyridoxamine. ATP + Pyridoxamine <=> ADP + Pyridoxamine phosphate (R02493, EC 2.7.1.35). Catalysed by pyridoxine kinase: pdxY.
* D-Gluconic acid <=> D-Glucono-1,5-lactone. D-Glucono-1,5-lactone + H2O <=> D-Gluconic acid (R01519, EC 3.1.1.17). Catalysed by gluconolactonase: E4K62_15515.
* D-Glucono-1,5-lactone <=> beta-D-Glucose. beta-D-Glucose + NAD+ <=> D-Glucono-1,5-lactone + NADH + H+ (R01520, EC 1.1.1.47). Catalysed by glucose 1-dehydrogenase: E4K62_15900.
* D-Glucono-1,5-lactone <=> beta-D-Glucose. beta-D-Glucose + NADP+ <=> D-Glucono-1,5-lactone + NADPH + H+ (R01521, EC 1.1.1.47). Catalysed by glucose 1-dehydrogenase: E4K62_15900.
* D-Gluconic acid <=> 6-Phospho-D-gluconate. ATP + D-Gluconic acid <=> ADP + 6-Phospho-D-gluconate (R01737, EC 2.7.1.12). Catalysed by gluconokinase: E4K62_15380.
* O-Phospho-L-serine <=> L-Cysteine. O-Phospho-L-serine + Hydrogen sulfide <=> L-Cysteine + Orthophosphate (R07274, EC 2.5.1.47). Catalysed by cysteine synthase: cysK.
* 3-Hydroxy-9,10-secoandrosta-1,3,5(10)-triene-9,17-dione <=> 3,4-Dihydroxy-9,10-secoandrosta-1,3,5(10)-triene-9,17-dione. 3-Hydroxy-9,10-secoandrosta-1,3,5(10)-triene-9,17-dione + Reduced FMN + Oxygen <=> 3,4-Dihydroxy-9,10-secoandrosta-1,3,5(10)-triene-9,17-dione + FMN + H2O (R09819, EC 1.14.14.12). Catalysed by 3-hydroxy-9,10-secoandrosta-1,3,5(10)-triene-9,17-dione monooxygenase: E4K62_01030.
* Thymine <=> Thymidine. Thymidine + Orthophosphate <=> Thymine + 2-Deoxy-D-ribose 1-phosphate (R01570, EC 2.4.2.4). Catalysed by thymidine phosphorylase: E4K62_04665.
* Thymidine <=> dTMP. ATP + Thymidine <=> ADP + dTMP (R01567, EC 2.7.1.21). Catalysed by thymidine kinase: E4K62_13530.
* dTTP <=> dTMP. dTTP + H2O <=> dTMP + Diphosphate (R11323, EC 3.6.1.-). Catalysed by nucleoside triphosphate pyrophosphatase: E4K62_04745.
* Thymidine <=> dTMP. dTMP + H2O <=> Thymidine + Orthophosphate (R01569, EC 3.1.3.5). Catalysed by 5'-nucleotidase: E4K62_09610, E4K62_15695; 5'-nucleotidase: E4K62_17750; 5'/3'-nucleotidase: E4K62_13865.
* 3-Hydroxypimeloyl-CoA <=> 3-Oxopimeloyl-CoA. 3-Hydroxypimeloyl-CoA + NAD+ <=> 3-Oxopimeloyl-CoA + NADH + H+ (R05305, EC 1.1.1.35). Catalysed by 3-hydroxyacyl-CoA dehydrogenase: E4K62_18045.
* 3-Oxopimeloyl-CoA <=> Glutaryl-CoA. 3-Oxopimeloyl-CoA + CoA <=> Glutaryl-CoA + Acetyl-CoA (R05586, EC 2.3.1.16). Catalysed by acetyl-CoA acyltransferase: E4K62_08955.
* Biotin <=> Biotinyl-5'-AMP. ATP + Biotin <=> Diphosphate + Biotinyl-5'-AMP (R01074, EC 6.3.4.15). Catalysed by BirA family transcriptional regulator, biotin operon repressor / biotin---[acetyl-CoA-carboxylase] ligase: E4K62_04785.
* Biotinyl-5'-AMP <=> Holo-[carboxylase]. Biotinyl-5'-AMP + Apo-[carboxylase] <=> AMP + Holo-[carboxylase] (R05145, EC 6.3.4.15). Catalysed by BirA family transcriptional regulator, biotin operon repressor / biotin---[acetyl-CoA-carboxylase] ligase: E4K62_04785.
* Allantoate <=> (S)-Ureidoglycine. Allantoate + H2O <=> (S)-Ureidoglycine + Ammonia + CO2 (R02423, EC 3.5.3.9). Catalysed by allantoate deiminase: E4K62_00500.
* HCO3- <=> CO2. HCO3- + H+ <=> CO2 + H2O (R10092, EC 4.2.1.1). Catalysed by carbonic anhydrase: E4K62_11970.
* (S)-Ureidoglycine <=> Glycine. (S)-Ureidoglycine + Glyoxylate <=> Glycine + Oxalureate (R10908, EC 2.6.1.112). Catalysed by (S)-ureidoglycine---glyoxylate transaminase: E4K62_00495.
* ADP-glucose <=> alpha-Maltose 1-phosphate. ADP-glucose + D-Glucose 1-phosphate <=> ADP + alpha-Maltose 1-phosphate (R11530, EC 2.4.1.342). Catalysed by alpha-maltose-1-phosphate synthase: glgA (E4K62_07920).
* alpha-Maltose 1-phosphate <=> Amylose. alpha-Maltose 1-phosphate + Amylose(n) <=> Orthophosphate + Amylose(n+2) (R09994, EC 2.4.99.16). Catalysed by starch synthase (maltosyl-transferring): E4K62_10120.
* Maltose <=> D-Glucose. Maltose + H2O <=> 2 D-Glucose (R00028, EC 3.2.1.20). Catalysed by alpha-glucosidase: E4K62_00455.
* Maltose <=> alpha-Maltose 1-phosphate. ATP + Maltose <=> ADP + alpha-Maltose 1-phosphate (R09945, EC 2.7.1.175). Catalysed by maltokinase: E4K62_01785, E4K62_11325.
* Naringenin <=> Naringenin 7-O-beta-D-glucoside. Naringenin 7-O-beta-D-glucoside + H2O <=> Naringenin + beta-D-Glucose (R13081, EC 3.2.1.21). Catalysed by beta-glucosidase: E4K62_00610, E4K62_15055.
* (S)-4-Hydroxymandelonitrile <=> Dhurrin. Dhurrin + H2O <=> (S)-4-Hydroxymandelonitrile + beta-D-Glucose (R10035, EC 3.2.1.21). Catalysed by beta-glucosidase: E4K62_00610, E4K62_15055.
* Reduced FMN <=> FMN. Reduced FMN + NADP+ <=> FMN + NADPH + H+ (R05706, EC 1.5.1.38). Catalysed by FMN reductase: E4K62_06050.
* 2-Hydroxyhepta-2,4-dienedioate <=> 2,4-Dihydroxyhept-2-enedioate. 2-Hydroxyhepta-2,4-dienedioate + H2O <=> 2,4-Dihydroxyhept-2-enedioate (R06897, EC 4.2.1.-). Catalysed by 2-oxo-hept-3-ene-1,7-dioate hydratase: E4K62_04345.
* 2-Oxohept-3-enedioate <=> 2,4-Dihydroxyhept-2-enedioate. 2-Oxohept-3-enedioate + H2O <=> 2,4-Dihydroxyhept-2-enedioate (R04132, EC 4.2.1.-). Catalysed by 2-oxo-hept-3-ene-1,7-dioate hydratase: E4K62_04345.
* Formaldehyde <=> Formate. Formaldehyde + NAD+ + H2O <=> Formate + NADH + H+ (R00604, EC 1.2.1.46). Catalysed by glutathione-independent formaldehyde dehydrogenase: fdhA (E4K62_15850).
* Trimethylamine <=> Trimethylamine N-oxide. Trimethylamine + NADPH + H+ + Oxygen <=> Trimethylamine N-oxide + NADP+ + H2O (R05623, EC 1.14.13.148). Catalysed by trimethylamine monooxygenase: E4K62_12875.
* 5-Oxoproline <=> L-Glutamate. ATP + 5-Oxoproline + 2 H2O <=> ADP + Orthophosphate + L-Glutamate (R00251, EC 3.5.2.9). Catalysed by 5-oxoprolinase (ATP-hydrolysing) subunit A: pxpA (E4K62_02570).
* Propanoate <=> Propanoyl-CoA. ATP + Propanoate + CoA <=> AMP + Diphosphate + Propanoyl-CoA (R00925, EC 6.2.1.1). Catalysed by acetyl-CoA synthetase: acs.
* Propanoate <=> Propanoyl phosphate. ATP + Propanoate <=> ADP + Propanoyl phosphate (R01353, EC 2.7.2.1). Catalysed by acetate kinase: E4K62_13605.
* D-Tagatose 6-phosphate <=> D-Tagatose 1,6-bisphosphate. D-Tagatose 6-phosphate + ATP <=> D-Tagatose 1,6-bisphosphate + ADP (R03236, EC 2.7.1.11). Catalysed by ATP-dependent phosphofructokinase / diphosphate-dependent phosphofructokinase: E4K62_05965.
* D-Tagatose 1,6-bisphosphate <=> D-Glyceraldehyde 3-phosphate. D-Tagatose 1,6-bisphosphate <=> Glycerone phosphate + D-Glyceraldehyde 3-phosphate (R01069, EC 4.1.2.40). Catalysed by tagatose 1,6-diphosphate aldolase GatY/KbaY: E4K62_17450.
* myo-Inositol 4-phosphate <=> myo-Inositol. myo-Inositol 4-phosphate + H2O <=> myo-Inositol + Orthophosphate (R01186, EC 3.1.3.25). Catalysed by myo-inositol-1(or 4)-monophosphatase: E4K62_14545.
* Glycerone <=> Glycerone phosphate. Phosphoenolpyruvate + Glycerone <=> Pyruvate + Glycerone phosphate (R01012, EC 2.7.1.121). Catalysed by phosphoenolpyruvate---glycerone phosphotransferase subunit DhaK: dhaK (E4K62_05815), dhaK (E4K62_17435); phosphoenolpyruvate---glycerone phosphotransferase subunit DhaL: dhaL (E4K62_05810), dhaL (E4K62_17440); phosphoenolpyruvate---glycerone phosphotransferase subunit DhaM: E4K62_05805.
* Agmatine <=> N-Carbamoylputrescine. Agmatine + H2O <=> N-Carbamoylputrescine + Ammonia (R01416, EC 3.5.3.12). Catalysed by agmatine deiminase: E4K62_13680.
* Putrescine <=> 4-Aminobutyraldehyde. Putrescine + Oxygen + H2O <=> 4-Aminobutyraldehyde + Ammonia + Hydrogen peroxide (R01151, EC 1.4.3.10). Catalysed by putrescine oxidase: E4K62_14230.
* 4-Aminobutyraldehyde <=> 4-Aminobutanoate. 4-Aminobutyraldehyde + NADP+ + H2O <=> 4-Aminobutanoate + NADPH + H+ (R01986, EC 1.2.1.3). Catalysed by aldehyde dehydrogenase (NAD+): E4K62_18085.
* 4-Aminobutyraldehyde <=> 4-Aminobutanoate. 4-Aminobutyraldehyde + NAD+ + H2O <=> 4-Aminobutanoate + NADH + H+ (R02549, EC 1.2.1.3). Catalysed by aldehyde dehydrogenase (NAD+): E4K62_18085.
* Putrescine <=> N-Acetylputrescine. Acetyl-CoA + Putrescine <=> CoA + N-Acetylputrescine (R01154, EC 2.3.1.57). Catalysed by diamine N-acetyltransferase: E4K62_04170.
* 3,4-Dihydroxymandelaldehyde <=> 3,4-Dihydroxyphenylethyleneglycol. 3,4-Dihydroxyphenylethyleneglycol + NAD+ <=> 3,4-Dihydroxymandelaldehyde + NADH + H+ (R04880, EC 1.1.1.1). Catalysed by alcohol dehydrogenase, propanol-preferring: E4K62_17995.
* Creatinine <=> Creatine. Creatinine + H2O <=> Creatine (R01884, EC 3.5.2.10). Catalysed by creatinine amidohydrolase: E4K62_04305.
* Creatinine <=> N-Methylhydantoin. Creatinine + H2O <=> N-Methylhydantoin + Ammonia (R02922, EC 3.5.4.21). Catalysed by cytosine/creatinine deaminase: E4K62_04275.
* L-Glutamate 5-semialdehyde <=> L-Glutamate. L-Glutamate 5-semialdehyde + NAD+ + H2O <=> L-Glutamate + NADH + H+ (R00245, EC 1.2.1.88). Catalysed by RHH-type transcriptional regulator, proline utilization regulon repressor / proline dehydrogenase / delta 1-pyrroline-5-carboxylate dehydrogenase: E4K62_14580, E4K62_16820.
* D-Galactose <=> D-Tagatose (R13545, EC 5.3.1.4). Catalysed by L-arabinose isomerase: araA.
* UDP-L-arabinose <=> UDP-L-arabinofuranose (R09009, EC 5.4.99.9). Catalysed by UDP-galactopyranose mutase: glf.
* Arabinan <=> L-Arabinose. Arabinan + H2O <=> Arabinan + L-Arabinose (R01762, EC 3.2.1.55). Catalysed by alpha-L-arabinofuranosidase: E4K62_02235, E4K62_16835.
* Raffinose <=> Sucrose. Raffinose + H2O <=> D-Galactose + Sucrose (R01103, EC 3.2.1.22). Catalysed by alpha-galactosidase: E4K62_13030.
* Melibiose <=> D-Glucose. Melibiose + H2O <=> D-Galactose + D-Glucose (R01101, EC 3.2.1.22). Catalysed by alpha-galactosidase: E4K62_13030.
* D-Gal alpha 1->6D-Gal alpha 1->6D-Glucose <=> D-Galactose. D-Gal alpha 1->6D-Gal alpha 1->6D-Glucose + H2O <=> D-Galactose + Melibiose (R05549, EC 3.2.1.22). Catalysed by alpha-galactosidase: E4K62_13030.
* Raffinose <=> Stachyose. Stachyose + H2O <=> Raffinose + D-Galactose (R03634, EC 3.2.1.22). Catalysed by alpha-galactosidase: E4K62_13030.
* sn-Glycerol 3-phosphate <=> Glycerol. sn-Glycerol 3-phosphate + H2O <=> Glycerol + Orthophosphate (R00841, EC 3.1.3.21). Catalysed by glycerol-1-phosphatase: E4K62_06405.
* sn-Glycerol 3-phosphate <=> Glycerone phosphate. sn-Glycerol 3-phosphate + NAD+ <=> Glycerone phosphate + NADH + H+ (R00842, EC 1.1.1.94). Catalysed by glycerol-3-phosphate dehydrogenase (NAD(P)+): E4K62_10390.
* sn-Glycerol 3-phosphate <=> Glycerone phosphate. sn-Glycerol 3-phosphate + NADP+ <=> Glycerone phosphate + NADPH + H+ (R00844, EC 1.1.1.94). Catalysed by glycerol-3-phosphate dehydrogenase (NAD(P)+): E4K62_10390.
* sn-Glycerol 3-phosphate <=> Glycerol. ATP + Glycerol <=> ADP + sn-Glycerol 3-phosphate (R00847, EC 2.7.1.30). Catalysed by glycerol kinase: glpK (E4K62_05785).
* sn-Glycerol 3-phosphate <=> Glycerone phosphate. sn-Glycerol 3-phosphate + FAD <=> Glycerone phosphate + FADH2 (R00848, EC 1.1.5.3). Catalysed by glycerol-3-phosphate dehydrogenase: E4K62_05795, E4K62_14090.
* 1,2-Diacyl-sn-glycerol <=> 1,2-Diacyl-3-alpha-D-glucosyl-sn-glycerol. UDP-glucose + 1,2-Diacyl-sn-glycerol <=> UDP + 1,2-Diacyl-3-alpha-D-glucosyl-sn-glycerol (R10850, EC 2.4.1.337). Catalysed by 1,2-diacylglycerol 3-alpha-glucosyltransferase: E4K62_17860.
* N-Acetyl-D-glucosamine 6-phosphate <=> D-Glucosamine 6-phosphate. N-Acetyl-D-glucosamine 6-phosphate + H2O <=> D-Glucosamine 6-phosphate + Acetate (R02059, EC 3.5.1.25). Catalysed by N-acetylglucosamine-6-phosphate deacetylase: nagA (E4K62_04235).
* N-Acetyl-D-glucosamine 6-phosphate <=> N-Acetylmuramic acid 6-phosphate. (R)-Lactate + N-Acetyl-D-glucosamine 6-phosphate <=> N-Acetylmuramic acid 6-phosphate + H2O (R08555, EC 4.2.1.126). Catalysed by N-acetylmuramic acid 6-phosphate etherase: murQ (E4K62_01905).
* Taurocholate <=> Cholic acid. Taurocholate + H2O <=> Cholic acid + Taurine (R02797, EC 3.5.1.24). Catalysed by choloylglycine hydrolase: E4K62_09545.
* Glycocholate <=> Cholic acid. Glycocholate + H2O <=> Cholic acid + Glycine (R05835, EC 3.5.1.24). Catalysed by choloylglycine hydrolase: E4K62_09545.
* Lactosylceramide <=> Globotriaosylceramide. H2O + Globotriaosylceramide <=> D-Galactose + Lactosylceramide (R05961, EC 3.2.1.22). Catalysed by alpha-galactosidase: E4K62_13030.
* Globotriaosylceramide <=> Globoside. H2O + Globoside <=> N-Acetyl-D-galactosamine + Globotriaosylceramide (R05963, EC 3.2.1.52). Catalysed by hexosaminidase: E4K62_04240, E4K62_16635.
* GM3 <=> GM2. GM2 + H2O <=> GM3 + N-Acetyl-D-galactosamine (R06004, EC 3.2.1.52). Catalysed by hexosaminidase: E4K62_04240, E4K62_16635.
* CDP-diacylglycerol <=> Phosphatidylglycerophosphate. CDP-diacylglycerol + sn-Glycerol 3-phosphate <=> CMP + Phosphatidylglycerophosphate (R01801, EC 2.7.8.5). Catalysed by CDP-diacylglycerol---glycerol-3-phosphate 3-phosphatidyltransferase: pgsA (E4K62_06155).
* Cardiolipin <=> Phosphatidylglycerol. 2 Phosphatidylglycerol <=> Cardiolipin + Glycerol (R07390, EC 2.7.8.-). Catalysed by cardiolipin synthase A/B: cls (E4K62_01220).
